# Biosynthesis of secondary metabolites - Rhodococcus sp. BH4 (part 1 of 2)
KEGG pathway rhbh01110
Organism: Rhodococcus sp. BH4 (Prokaryotes > Bacteria > Actinomycetota > Rhodococcus)
Projected from a reference pathway through KEGG orthologs, so not all of it need apply to this organism.
Only part of this genome's gene assignments is listed here.
Class: Pathway map

## Shikimate pathway, phosphoenolpyruvate + erythrose-4P => chorismate (module M00022, complete in this genome)
Step 1: Phosphoenolpyruvate + D-Erythrose 4-phosphate <=> 2-Dehydro-3-deoxy-D-arabino-heptonate 7-phosphate. Phosphoenolpyruvate + D-Erythrose 4-phosphate + H2O <=> 2-Dehydro-3-deoxy-D-arabino-heptonate 7-phosphate + Orthophosphate (R01826, EC 2.5.1.54). Catalysed by 3-deoxy-7-phosphoheptulonate synthase: A0W34_16965, A0W34_22650.
Step 2: 2-Dehydro-3-deoxy-D-arabino-heptonate 7-phosphate <=> 3-Dehydroquinate. 2-Dehydro-3-deoxy-D-arabino-heptonate 7-phosphate <=> 3-Dehydroquinate + Orthophosphate (R03083, EC 4.2.3.4). Catalysed by 3-dehydroquinate synthase: A0W34_14230.
Step 3: 3-Dehydroquinate <=> 3-Dehydroshikimate. 3-Dehydroquinate <=> 3-Dehydroshikimate + H2O (R03084, EC 4.2.1.10). Catalysed by 3-dehydroquinate dehydratase II: A0W34_14235, A0W34_18125.
Step 4: 3-Dehydroshikimate <=> Shikimate. Shikimate + NADP+ <=> 3-Dehydroshikimate + NADPH + H+ (R02413, EC 1.1.1.25). Catalysed by shikimate dehydrogenase: A0W34_18975.
Step 5: Shikimate <=> Shikimate 3-phosphate. ATP + Shikimate <=> ADP + Shikimate 3-phosphate (R02412, EC 2.7.1.71). Catalysed by shikimate kinase: A0W34_14225.
Step 6: Shikimate 3-phosphate <=> 5-O-(1-Carboxyvinyl)-3-phosphoshikimate. Phosphoenolpyruvate + Shikimate 3-phosphate <=> Orthophosphate + 5-O-(1-Carboxyvinyl)-3-phosphoshikimate (R03460, EC 2.5.1.19). Catalysed by 3-phosphoshikimate 1-carboxyvinyltransferase: A0W34_10760.
Step 7: 5-O-(1-Carboxyvinyl)-3-phosphoshikimate <=> Chorismate. 5-O-(1-Carboxyvinyl)-3-phosphoshikimate <=> Chorismate + Orthophosphate (R01714, EC 4.2.3.5). Catalysed by chorismate synthase: A0W34_14220.

## Glyoxylate cycle (module M00012, complete in this genome)
Step 1: Acetyl-CoA + Oxaloacetate <=> Citrate. Reaction R00351.
Step 2: Citrate <=> cis-Aconitate. Citrate <=> cis-Aconitate + H2O (R01325, EC 4.2.1.3). Catalysed by aconitate hydratase A / 2-methylisocitrate dehydratase: acnA (A0W34_14630).
Step 3: cis-Aconitate <=> Isocitrate. Isocitrate <=> cis-Aconitate + H2O (R01900, EC 4.2.1.3). Catalysed by aconitate hydratase A / 2-methylisocitrate dehydratase: acnA.
Step 4: Isocitrate <=> Glyoxylate. Reaction R00479.
Step 5: Acetyl-CoA + Glyoxylate <=> (S)-Malate. (S)-Malate + CoA <=> Acetyl-CoA + H2O + Glyoxylate (R00472, EC 2.3.3.9). Catalysed by malate synthase: A0W34_15370.
Step 6: (S)-Malate <=> Oxaloacetate. (S)-Malate + NAD+ <=> Oxaloacetate + NADH + H+ (R00342, EC 1.1.1.37). Catalysed by malate dehydrogenase: A0W34_13955.

## Leucine biosynthesis, 2-oxoisovalerate => 2-oxoisocaproate (module M00432, complete in this genome)
Step 1: 3-Methyl-2-oxobutanoic acid + Acetyl-CoA <=> alpha-Isopropylmalate. alpha-Isopropylmalate + CoA <=> Acetyl-CoA + 3-Methyl-2-oxobutanoic acid + H2O (R01213, EC 2.3.3.13). Catalysed by 2-isopropylmalate synthase: A0W34_02210, A0W34_05105.
Step 2: alpha-Isopropylmalate <=> (2R,3S)-3-Isopropylmalate. alpha-Isopropylmalate <=> 2-Isopropylmaleate + H2O (R03968, EC 4.2.1.33). Catalysed by 3-isopropylmalate/(R)-2-methylmalate dehydratase large subunit: A0W34_11620. Then: (2R,3S)-3-Isopropylmalate <=> 2-Isopropylmaleate + H2O (R04001, EC 4.2.1.33). Catalysed by 3-isopropylmalate/(R)-2-methylmalate dehydratase large subunit: A0W34_11620.
Step 3: (2R,3S)-3-Isopropylmalate => 4-Methyl-2-oxopentanoate. (2R,3S)-3-Isopropylmalate + NAD+ <=> (2S)-2-Isopropyl-3-oxosuccinate + NADH + H+ (R04426, EC 1.1.1.85). Catalysed by 3-isopropylmalate dehydrogenase: A0W34_11575. Then: 4-Methyl-2-oxopentanoate + CO2 <=> (2S)-2-Isopropyl-3-oxosuccinate (R01652). Non-enzymatic.

## Riboflavin biosynthesis, plants and bacteria, GTP => riboflavin/FMN/FAD (module M00125, partly present)
Step 1: GTP <=> 2,5-Diamino-6-(5-phospho-D-ribosylamino)pyrimidin-4(3H)-one. GTP + 4 H2O <=> Formate + 2,5-Diamino-6-(5-phospho-D-ribosylamino)pyrimidin-4(3H)-one + 2 Orthophosphate (R00425, EC 3.5.4.25). Catalysed by 3,4-dihydroxy 2-butanone 4-phosphate synthase / GTP cyclohydrolase II: A0W34_14380.
Step 2: 2,5-Diamino-6-(5-phospho-D-ribosylamino)pyrimidin-4(3H)-one <=> 5-Amino-6-(5'-phosphoribosylamino)uracil. 2,5-Diamino-6-(5-phospho-D-ribosylamino)pyrimidin-4(3H)-one + H2O <=> 5-Amino-6-(5'-phosphoribosylamino)uracil + Ammonia (R03459, EC 3.5.4.26). Catalysed by diaminohydroxyphosphoribosylaminopyrimidine deaminase / 5-amino-6-(5-phosphoribosylamino)uracil reductase: A0W34_14370.
Step 3: 5-Amino-6-(5'-phosphoribosylamino)uracil <=> 5-Amino-6-(5'-phospho-D-ribitylamino)uracil. 5-Amino-6-(5'-phospho-D-ribitylamino)uracil + NADP+ <=> 5-Amino-6-(5'-phosphoribosylamino)uracil + NADPH + H+ (R03458, EC 1.1.1.193). Catalysed by diaminohydroxyphosphoribosylaminopyrimidine deaminase / 5-amino-6-(5-phosphoribosylamino)uracil reductase: A0W34_14370.
Step 4: 5-Amino-6-(5'-phospho-D-ribitylamino)uracil <=> 5-Amino-6-(1-D-ribitylamino)uracil. Reaction R07280.
Step 5: New starting compound: D-Ribulose 5-phosphate <=> L-3,4-Dihydroxybutan-2-one 4-phosphate. D-Ribulose 5-phosphate <=> L-3,4-Dihydroxybutan-2-one 4-phosphate + Formate (R07281, EC 4.1.99.12). Catalysed by 3,4-dihydroxy 2-butanone 4-phosphate synthase / GTP cyclohydrolase II: A0W34_14380.
Step 6: 5-Amino-6-(1-D-ribitylamino)uracil + L-3,4-Dihydroxybutan-2-one 4-phosphate <=> 6,7-Dimethyl-8-(D-ribityl)lumazine. 5-Amino-6-(1-D-ribitylamino)uracil + L-3,4-Dihydroxybutan-2-one 4-phosphate <=> 6,7-Dimethyl-8-(D-ribityl)lumazine + 2 H2O + Orthophosphate (R04457, EC 2.5.1.78). Catalysed by 6,7-dimethyl-8-ribityllumazine synthase: A0W34_14385, A0W34_19145.
Step 7: 6,7-Dimethyl-8-(D-ribityl)lumazine <=> Riboflavin. 2 6,7-Dimethyl-8-(D-ribityl)lumazine <=> Riboflavin + 5-Amino-6-(1-D-ribitylamino)uracil (R00066, EC 2.5.1.9). Catalysed by riboflavin synthase: A0W34_14375.
Step 8: Riboflavin <=> FMN. ATP + Riboflavin <=> ADP + FMN (R00549, EC 2.7.1.26). Catalysed by riboflavin kinase / FMN adenylyltransferase: A0W34_12475.
Step 9: FMN <=> FAD. ATP + FMN <=> Diphosphate + FAD (R00161, EC 2.7.7.2). Catalysed by riboflavin kinase / FMN adenylyltransferase: A0W34_12475.

## Menaquinone biosynthesis, chorismate (+ polyprenyl-PP) => menaquinol (module M00116, partly present)
Step 1: Chorismate <=> Isochorismate (R01717, EC 5.4.4.2). Catalysed by isochorismate synthase: A0W34_05305, A0W34_12715.
Step 2: Isochorismate <=> 2-Succinyl-5-enolpyruvyl-6-hydroxy-3-cyclohexene-1-carboxylate. Isochorismate + 2-Oxoglutarate <=> 2-Succinyl-5-enolpyruvyl-6-hydroxy-3-cyclohexene-1-carboxylate + CO2 (R08165, EC 2.2.1.9). Catalysed by 2-succinyl-5-enolpyruvyl-6-hydroxy-3-cyclohexene-1-carboxylate synthase: A0W34_08380.
Step 3: 2-Succinyl-5-enolpyruvyl-6-hydroxy-3-cyclohexene-1-carboxylate <=> (1R,6R)-6-Hydroxy-2-succinylcyclohexa-2,4-diene-1-carboxylate. Reaction R08166.
Step 4: (1R,6R)-6-Hydroxy-2-succinylcyclohexa-2,4-diene-1-carboxylate <=> 2-Succinylbenzoate. 2-Succinylbenzoate + H2O <=> (1R,6R)-6-Hydroxy-2-succinylcyclohexa-2,4-diene-1-carboxylate (R04031, EC 4.2.1.113). Catalysed by o-succinylbenzoate synthase: A0W34_04760, A0W34_08360, A0W34_24055.
Step 5: 2-Succinylbenzoate <=> 2-Succinylbenzoyl-CoA. ATP + 2-Succinylbenzoate + CoA <=> AMP + Diphosphate + 2-Succinylbenzoyl-CoA (R04030, EC 6.2.1.26). Catalysed by o-succinylbenzoate---CoA ligase: A0W34_08295, A0W34_30315.
Step 6: 2-Succinylbenzoyl-CoA <=> 1,4-Dihydroxy-2-naphthoyl-CoA. 2-Succinylbenzoyl-CoA <=> 1,4-Dihydroxy-2-naphthoyl-CoA + H2O (R07263, EC 4.1.3.36). Catalysed by naphthoate synthase: A0W34_08350.
Step 7: 1,4-Dihydroxy-2-naphthoyl-CoA <=> 1,4-Dihydroxy-2-naphthoate. 1,4-Dihydroxy-2-naphthoyl-CoA + H2O <=> 1,4-Dihydroxy-2-naphthoate + CoA (R07262, EC 3.1.2.28). Catalysed by 1,4-dihydroxy-2-naphthoyl-CoA hydrolase: A0W34_14845, A0W34_30440.
Step 8: 1,4-Dihydroxy-2-naphthoate + all-trans-Polyprenyl diphosphate <=> Demethylmenaquinol. all-trans-Polyprenyl diphosphate + 1,4-Dihydroxy-2-naphthoate <=> Demethylmenaquinol + Diphosphate + CO2 (R10757, EC 2.5.1.74). Catalysed by 1,4-dihydroxy-2-naphthoate polyprenyltransferase: A0W34_08275.
Step 9: Demethylmenaquinol <=> Menaquinol. Demethylmenaquinol + S-Adenosyl-L-methionine <=> Menaquinol + S-Adenosyl-L-homocysteine (R09736, EC 2.1.1.163). Catalysed by demethylmenaquinone methyltransferase / 2-methoxy-6-polyprenyl-1,4-benzoquinol methylase: A0W34_08395.

## Tryptophan biosynthesis, chorismate => tryptophan (module M00023, partly present)
Step 1: Chorismate <=> Anthranilate. Chorismate + Ammonia <=> Anthranilate + Pyruvate + H2O (R00985, EC 4.1.3.27). Catalysed by anthranilate synthase component I: A0W34_16020. Alternatively: Chorismate + L-Glutamine <=> Anthranilate + Pyruvate + L-Glutamate (R00986, EC 4.1.3.27). Catalysed by anthranilate synthase component I: A0W34_16020.
Step 2: Anthranilate <=> N-(5-Phospho-D-ribosyl)anthranilate. N-(5-Phospho-D-ribosyl)anthranilate + Diphosphate <=> Anthranilate + 5-Phospho-alpha-D-ribose 1-diphosphate (R01073, EC 2.4.2.18). Catalysed by anthranilate phosphoribosyltransferase: A0W34_17040.
Step 3: N-(5-Phospho-D-ribosyl)anthranilate <=> 1-(2-Carboxyphenylamino)-1-deoxy-D-ribulose 5-phosphate (R03509, EC 5.3.1.24). Catalysed by phosphoribosylanthranilate isomerase: A0W34_23385; phosphoribosyl isomerase A: A0W34_16280.
Step 4: 1-(2-Carboxyphenylamino)-1-deoxy-D-ribulose 5-phosphate <=> Indoleglycerol phosphate. 1-(2-Carboxyphenylamino)-1-deoxy-D-ribulose 5-phosphate <=> Indoleglycerol phosphate + CO2 + H2O (R03508, EC 4.1.1.48). Catalysed by indole-3-glycerol phosphate synthase: A0W34_16010.
Step 5: Indoleglycerol phosphate <=> L-Tryptophan. L-Serine + Indoleglycerol phosphate <=> L-Tryptophan + D-Glyceraldehyde 3-phosphate + H2O (R02722, EC 4.2.1.20). Catalysed by tryptophan synthase alpha chain: A0W34_16000; tryptophan synthase beta chain: A0W34_16005; tryptophan synthase beta chain: A0W34_04130.

## Phenylalanine biosynthesis, chorismate => phenylpyruvate => phenylalanine (module M00024, partly present)
Step 1: Chorismate <=> Prephenate (R01715, EC 5.4.99.5). Catalysed by chorismate mutase: A0W34_21275.
Step 2: Prephenate <=> Phenylpyruvate. Prephenate <=> Phenylpyruvate + H2O + CO2 (R01373, EC 4.2.1.51). Catalysed by prephenate dehydratase: A0W34_01030.
Step 3: Phenylpyruvate <=> L-Phenylalanine. L-Phenylalanine + 2-Oxoglutarate <=> Phenylpyruvate + L-Glutamate (R00694, EC 2.6.1.1, 2.6.1.9). Catalysed by aspartate aminotransferase: A0W34_01560; histidinol-phosphate aminotransferase: A0W34_01590, A0W34_16305, A0W34_17380, A0W34_24640.

## Further reactions
  3-Oxo-OPC8-CoA <=> OPC6-CoA. OPC6-CoA + Acetyl-CoA <=> CoA + 3-Oxo-OPC8-CoA (R07891, EC 2.3.1.16). Catalysed by acetyl-CoA acyltransferase: A0W34_00810, A0W34_04250, A0W34_04410, A0W34_07005, A0W34_13435, A0W34_23675, A0W34_23720, A0W34_24495, A0W34_24505, A0W34_24895, A0W34_26300, A0W34_27065, A0W34_29665, A0W34_29965, A0W34_30305.
  3-Oxo-OPC6-CoA <=> OPC4-CoA. OPC4-CoA + Acetyl-CoA <=> CoA + 3-Oxo-OPC6-CoA (R07895, EC 2.3.1.16). Catalysed by acetyl-CoA acyltransferase: A0W34_00810, A0W34_04250, A0W34_04410, A0W34_07005, A0W34_13435, A0W34_23675, A0W34_23720, A0W34_24495, A0W34_24505, A0W34_24895, A0W34_26300, A0W34_27065, A0W34_29665, A0W34_29965, A0W34_30305.
  3-Oxo-OPC4-CoA <=> (+)-7-Isojasmonic acid CoA. (+)-7-Isojasmonic acid CoA + Acetyl-CoA <=> CoA + 3-Oxo-OPC4-CoA (R07899, EC 2.3.1.16). Catalysed by acetyl-CoA acyltransferase: A0W34_00810, A0W34_04250, A0W34_04410, A0W34_07005, A0W34_13435, A0W34_23675, A0W34_23720, A0W34_24495, A0W34_24505, A0W34_24895, A0W34_26300, A0W34_27065, A0W34_29665, A0W34_29965, A0W34_30305.
  15-cis-Phytoene <=> all-trans-Phytofluene. 15-cis-Phytoene + Acceptor <=> all-trans-Phytofluene + Reduced acceptor (R09692, EC 1.3.99.28, 1.3.99.29, 1.3.99.31). Catalysed by phytoene desaturase: A0W34_16935.
  all-trans-Phytofluene <=> all-trans-zeta-Carotene. all-trans-Phytofluene + Acceptor <=> all-trans-zeta-Carotene + Reduced acceptor (R04787, EC 1.3.99.28, 1.3.99.29, 1.3.99.31). Catalysed by phytoene desaturase: A0W34_16935.
  all-trans-zeta-Carotene <=> all-trans-Neurosporene. all-trans-zeta-Carotene + Reduced acceptor + Oxygen <=> all-trans-Neurosporene + 2 H2O + Acceptor (R04798, EC 1.3.99.26, 1.3.99.28, 1.3.99.31). Catalysed by phytoene desaturase: A0W34_16935.
  all-trans-Neurosporene <=> Lycopene. all-trans-Neurosporene + Reduced acceptor + Oxygen <=> Lycopene + Acceptor + 2 H2O (R04800, EC 1.3.99.26, 1.3.99.31). Catalysed by phytoene desaturase: A0W34_16935.
  Acetyl-CoA <=> Acetoacetyl-CoA. 2 Acetyl-CoA <=> CoA + Acetoacetyl-CoA (R00238, EC 2.3.1.16, 2.3.1.9). Catalysed by acetyl-CoA C-acetyltransferase: A0W34_01130, A0W34_02060, A0W34_02160, A0W34_04435, A0W34_05335, A0W34_05815, A0W34_18570, A0W34_20425, A0W34_20845, A0W34_21580, A0W34_21585, A0W34_24845, A0W34_24965, A0W34_25380, A0W34_29650, A0W34_29870, A0W34_31470, A0W34_32185; acetyl-CoA acyltransferase: A0W34_00810, A0W34_04250, A0W34_04410, A0W34_07005, A0W34_13435, A0W34_23675, A0W34_23720, A0W34_24495, A0W34_24505, A0W34_24895, A0W34_26300, A0W34_27065, A0W34_29665, A0W34_29965, A0W34_30305.
  Pyruvate <=> (S)-2-Acetolactate. (S)-2-Acetolactate + CO2 <=> 2 Pyruvate (R00226, EC 2.2.1.6). Catalysed by acetolactate synthase I/II/III large subunit: A0W34_11555; acetolactate synthase I/III small subunit: A0W34_11560.
  (R)-2,3-Dihydroxy-3-methylbutanoate <=> 3-Methyl-2-oxobutanoic acid. (R)-2,3-Dihydroxy-3-methylbutanoate <=> 3-Methyl-2-oxobutanoic acid + H2O (R04441, EC 4.2.1.9). Catalysed by dihydroxy-acid dehydratase: A0W34_24275.
  2-Oxobutanoate <=> (S)-2-Aceto-2-hydroxybutanoate. Pyruvate + 2-Oxobutanoate <=> (S)-2-Aceto-2-hydroxybutanoate + CO2 (R08648, EC 2.2.1.6). Catalysed by acetolactate synthase I/II/III large subunit: A0W34_11555; acetolactate synthase I/III small subunit: A0W34_11560.
  (R)-2,3-Dihydroxy-3-methylpentanoate <=> (S)-3-Methyl-2-oxopentanoic acid. (R)-2,3-Dihydroxy-3-methylpentanoate <=> (S)-3-Methyl-2-oxopentanoic acid + H2O (R05070, EC 4.2.1.9). Catalysed by dihydroxy-acid dehydratase: A0W34_24275.
  1-(5-Phospho-D-ribosyl)-ATP <=> Phosphoribosyl-AMP. 1-(5-Phospho-D-ribosyl)-ATP + H2O <=> Phosphoribosyl-AMP + Diphosphate (R04035, EC 3.6.1.31). Catalysed by phosphoribosyl-ATP pyrophosphohydrolase: hisE (A0W34_15200).
  Phosphoribosyl-AMP <=> 5-(5-Phospho-D-ribosylaminoformimino)-1-(5-phosphoribosyl)-imidazole-4-carboxamide. Phosphoribosyl-AMP + H2O <=> 5-(5-Phospho-D-ribosylaminoformimino)-1-(5-phosphoribosyl)-imidazole-4-carboxamide (R04037, EC 3.5.4.19). Catalysed by phosphoribosyl-AMP cyclohydrolase: A0W34_16250.
  5-(5-Phospho-D-ribosylaminoformimino)-1-(5-phosphoribosyl)-imidazole-4-carboxamide <=> N-(5'-Phospho-D-1'-ribulosylformimino)-5-amino-1-(5''-phospho-D-ribosyl)-4-imidazolecarboxamide (R04640, EC 5.3.1.16). Catalysed by phosphoribosyl isomerase A: A0W34_16280.
  3-(Imidazol-4-yl)-2-oxopropyl phosphate <=> L-Histidinol phosphate. L-Histidinol phosphate + 2-Oxoglutarate <=> 3-(Imidazol-4-yl)-2-oxopropyl phosphate + L-Glutamate (R03243, EC 2.6.1.9). Catalysed by histidinol-phosphate aminotransferase: A0W34_01590, A0W34_16305, A0W34_17380, A0W34_24640.
  (S)-4-Amino-5-oxopentanoate <=> 5-Aminolevulinate. 5-Aminolevulinate <=> (S)-4-Amino-5-oxopentanoate (R02272, EC 5.4.3.8). Catalysed by glutamate-1-semialdehyde 2,1-aminomutase: A0W34_08195.
  Hydrogen peroxide <=> Oxygen. 2 Hydrogen peroxide <=> Oxygen + 2 H2O (R00009, EC 1.11.1.6). Catalysed by catalase: A0W34_02325.
  Glycine <=> Ammonia. Glycine + Tetrahydrofolate + NAD+ <=> 5,10-Methylenetetrahydrofolate + Ammonia + CO2 + NADH + H+ (R01221, EC 1.4.1.27). Catalysed by dihydrolipoyl dehydrogenase: A0W34_07575, A0W34_22055, A0W34_28840.
  2-Methoxy-6-all-trans-polyprenyl-1,4-benzoquinol <=> 5-Methoxy-2-methyl-3-(all-trans-polyprenyl)benzene-1,4-diol. S-Adenosyl-L-methionine + 2-Methoxy-6-all-trans-polyprenyl-1,4-benzoquinol <=> S-Adenosyl-L-homocysteine + 5-Methoxy-2-methyl-3-(all-trans-polyprenyl)benzene-1,4-diol (R09737, EC 2.1.1.201). Catalysed by demethylmenaquinone methyltransferase / 2-methoxy-6-polyprenyl-1,4-benzoquinol methylase: A0W34_08395.
  D-Mannose 1-phosphate <=> GDP-mannose. GTP + D-Mannose 1-phosphate <=> Diphosphate + GDP-mannose (R00885, EC 2.7.7.13). Catalysed by mannose-1-phosphate guanylyltransferase: A0W34_10600.
  4-(Cytidine 5'-diphospho)-2-C-methyl-D-erythritol <=> 2-Phospho-4-(cytidine 5'-diphospho)-2-C-methyl-D-erythritol. 4-(Cytidine 5'-diphospho)-2-C-methyl-D-erythritol + ATP <=> 2-Phospho-4-(cytidine 5'-diphospho)-2-C-methyl-D-erythritol + ADP (R05634, EC 2.7.1.148). Catalysed by 4-diphosphocytidyl-2-C-methyl-D-erythritol kinase: A0W34_20865.
  Indoleglycerol phosphate <=> Indole. Indoleglycerol phosphate <=> Indole + D-Glyceraldehyde 3-phosphate (R02340, EC 4.2.1.20). Catalysed by tryptophan synthase alpha chain: A0W34_16000; tryptophan synthase beta chain: A0W34_16005; tryptophan synthase beta chain: A0W34_04130.
  D-Glucose 1-phosphate <=> ADP-glucose. ATP + D-Glucose 1-phosphate <=> Diphosphate + ADP-glucose (R00948, EC 2.7.7.27). Catalysed by glucose-1-phosphate adenylyltransferase: A0W34_19905.
  Ammonia <=> L-Glutamine. ATP + L-Glutamate + Ammonia <=> ADP + Orthophosphate + L-Glutamine (R00253, EC 6.3.1.2). Catalysed by glutamine synthetase: A0W34_17190, A0W34_17315, A0W34_18310, A0W34_24545, A0W34_28925.
  L-Glutamine <=> Carbamoyl phosphate. 2 ATP + L-Glutamine + HCO3- + H2O <=> 2 ADP + Orthophosphate + L-Glutamate + Carbamoyl phosphate (R00575, EC 6.3.5.5). Catalysed by carbamoyl-phosphate synthase large subunit: carB (A0W34_14285).
  L-Aspartate <=> beta-Alanine. L-Aspartate <=> beta-Alanine + CO2 (R00489, EC 4.1.1.11). Catalysed by aspartate 1-decarboxylase: A0W34_03370.
  (R)-Pantoate + beta-Alanine <=> Pantothenate. ATP + (R)-Pantoate + beta-Alanine <=> AMP + Diphosphate + Pantothenate (R02473, EC 6.3.2.1). Catalysed by pantoate--beta-alanine ligase: A0W34_03365.
  L-Arogenate <=> L-Phenylalanine. L-Arogenate <=> L-Phenylalanine + H2O + CO2 (R00691, EC 4.2.1.51). Catalysed by prephenate dehydratase: A0W34_01030.
  O-Acetyl-L-serine + Hydrogen sulfide <=> L-Cysteine. O-Acetyl-L-serine + Hydrogen sulfide <=> L-Cysteine + Acetate (R00897, EC 2.5.1.47). Catalysed by cysteine synthase: A0W34_05200.
  3-Dehydroshikimate <=> 3,4-Dihydroxybenzoate. 3-Dehydroshikimate <=> 3,4-Dihydroxybenzoate + H2O (R01627, EC 4.2.1.118). Catalysed by 3-dehydroshikimate dehydratase: A0W34_18115.
  gamma-L-Glutamyl-L-cysteine + Hercynine => gamma-L-Glutamyl-S-(hercyn-2-yl)-L-cysteine S-oxide. Hercynine + gamma-L-Glutamyl-L-cysteine + Oxygen <=> gamma-L-Glutamyl-S-(hercyn-2-yl)-L-cysteine S-oxide + H2O (R11013, EC 1.14.99.50). Catalysed by gamma-glutamyl hercynylcysteine S-oxide synthase: A0W34_20700.
  Acyl-carrier protein + Malonyl-CoA <=> Malonyl-[acyl-carrier protein]. Malonyl-CoA + Acyl-carrier protein <=> CoA + Malonyl-[acyl-carrier protein] (R01626, EC 2.3.1.39). Catalysed by [acyl-carrier-protein] S-malonyltransferase: A0W34_17445.
  Links Long-chain acyl-[acyl-carrier protein] + Malonyl-[acyl-carrier protein] and Acyl-carrier protein + Long-chain 3-oxoacyl-[acyl-carrier protein]. Long-chain acyl-[acyl-carrier protein] + Malonyl-[acyl-carrier protein] <=> Long-chain 3-oxoacyl-[acyl-carrier protein] + CO2 + Acyl-carrier protein (R13258, EC 2.3.1.293). Catalysed by meromycolic acid 3-oxoacyl-[acyl-carrier protein] synthase I: A0W34_29675.
  Links Very-long-chain acyl-[acyl-carrier protein] + Malonyl-[acyl-carrier protein] and Acyl-carrier protein + Very-long-chain 3-oxoacyl-[acyl-carrier protein]. Very-long-chain acyl-[acyl-carrier protein] + Malonyl-[acyl-carrier protein] <=> Very-long-chain 3-oxoacyl-[acyl-carrier protein] + CO2 + Acyl-carrier protein (R13262, EC 2.3.1.293). Catalysed by meromycolic acid 3-oxoacyl-[acyl-carrier protein] synthase I: A0W34_29675.
  Ultra-long-chain mono-unsaturated acyl-[acyl-carrier protein] + Malonyl-[acyl-carrier protein] <=> Ultra-long-chain mono-unsaturated 3-oxo-fatty acyl-[acyl-carrier protein]. Ultra-long-chain mono-unsaturated acyl-[acyl-carrier protein] + Malonyl-[acyl-carrier protein] <=> Ultra-long-chain mono-unsaturated 3-oxo-fatty acyl-[acyl-carrier protein] + CO2 + Acyl-carrier protein (R13266, EC 2.3.1.293). Catalysed by meromycolic acid 3-oxoacyl-[acyl-carrier protein] synthase I: A0W34_29675.
  Acetyl-CoA <=> Malonyl-CoA. ATP + Acetyl-CoA + HCO3- <=> ADP + Orthophosphate + Malonyl-CoA (R00742, EC 6.4.1.2). Catalysed by acetyl-CoA carboxylase biotin carboxyl carrier protein: A0W34_10790; acetyl-CoA/propionyl-CoA/long-chain acyl-CoA carboxylase, biotin carboxylase, biotin carboxyl carrier protein: A0W34_10460; acetyl-CoA/propionyl-CoA carboxylase carboxyl transferase subunit: A0W34_17460.
  Acetaldehyde <=> Acetate. Acetaldehyde + NAD+ + H2O <=> Acetate + NADH + H+ (R00710, EC 1.2.1.3). Catalysed by aldehyde dehydrogenase (NAD+): A0W34_02705, A0W34_05250, A0W34_16150, A0W34_23760, A0W34_29525, A0W34_30045, A0W34_30215, A0W34_30360.
  Acetate <=> Acetyl-CoA. ATP + Acetate + CoA <=> AMP + Diphosphate + Acetyl-CoA (R00235, EC 6.2.1.1). Catalysed by acetyl-CoA synthetase: A0W34_02575, A0W34_12075, A0W34_27700.
  Propanoyl-CoA + Acetyl-CoA <=> 2-Methylacetoacetyl-CoA. Propanoyl-CoA + Acetyl-CoA <=> CoA + 2-Methylacetoacetyl-CoA (R00927, EC 2.3.1.16). Catalysed by acetyl-CoA acyltransferase: A0W34_00810, A0W34_04250, A0W34_04410, A0W34_07005, A0W34_13435, A0W34_23675, A0W34_23720, A0W34_24495, A0W34_24505, A0W34_24895, A0W34_26300, A0W34_27065, A0W34_29665, A0W34_29965, A0W34_30305.
  Acetaldehyde <=> Acetate. Acetaldehyde + NADP+ + H2O <=> Acetate + NADPH + H+ (R00711, EC 1.2.1.-). Catalysed by aldehyde dehydrogenase: A0W34_08920.
  Malonyl-CoA <=> Dodecanoyl-[acyl-carrier protein]. Malonyl-CoA + Acetyl-CoA <=> Dodecanoyl-[acyl-carrier protein] (R11671). Catalysed by 3-oxoacyl-[acyl-carrier protein] reductase: A0W34_30470; [acyl-carrier-protein] S-malonyltransferase: A0W34_17445.
  L-Aspartate <=> Oxaloacetate. L-Aspartate + 2-Oxoglutarate <=> Oxaloacetate + L-Glutamate (R00355, EC 2.6.1.1). Catalysed by aspartate aminotransferase: A0W34_01560.
  Pyruvate <=> Phosphoenolpyruvate. ATP + Pyruvate + H2O <=> AMP + Phosphoenolpyruvate + Orthophosphate (R00199, EC 2.7.9.2). Catalysed by pyruvate, water dikinase: A0W34_31060.
  Pyruvate <=> Phosphoenolpyruvate. ATP + Pyruvate <=> ADP + Phosphoenolpyruvate (R00200, EC 2.7.1.40). Catalysed by pyruvate kinase: A0W34_15970.
  Pyruvate <=> Acetyl-CoA. Pyruvate + CoA + NAD+ <=> Acetyl-CoA + CO2 + NADH + H+ (R00209, EC 1.2.1.104). Catalysed by pyruvate dehydrogenase E1 component: A0W34_00405, A0W34_17435; dihydrolipoyl dehydrogenase: A0W34_07575, A0W34_22055, A0W34_28840; pyruvate dehydrogenase E2 component (dihydrolipoyllysine-residue acetyltransferase): A0W34_17160, A0W34_22060.
  Oxaloacetate <=> Phosphoenolpyruvate. GTP + Oxaloacetate <=> GDP + Phosphoenolpyruvate + CO2 (R00431, EC 4.1.1.32). Catalysed by phosphoenolpyruvate carboxykinase (GTP): A0W34_05195, A0W34_29635.
